Sulfur metabolism in Mycobacterium abscessus 6G 0212
Subsystem of AGORA2 Mycobacterium abscessus 6G 0212, a genome-scale metabolic model of Mycobacterium abscessus 6G 0212, version 2.01. It holds 9 reactions and 23 genes.
Reactions are grouped by the subsystem they have in other AGORA2 strains.

reaction | equation | compartment | EC | gene rule | PMID
Adenosine phosphosulfate reductase (Menaquinol) | Menaquinol 8 + Phosphoadenosine phosphosulfate -> 2 H+ + Menaquinone 8 + adenosine 3,5-bismonophosphate(4-) + Sulfite | cytoplasm | 1.8.4.8 | 1001739.3.1715_12.peg | -
AMP,sulfite:(FAD) oxidoreductase | AMP + FAD + 2 H+ + Sulfite <-> 5-adenylyl sulfate(2-) + FADH2 | cytoplasm | 1.8.99.2 | HJ90_RS13585 and HJ90_RS13565 | -
Sulfite reductase (ferredoxin) | 3 Oxidized ferredoxin + 3 H2O + Hydrogen sulfide <-> 3 Reduced ferredoxin + 2 H+ + Sulfite | cytoplasm | 1.8.7.1 | HJ90_RS16290 | -
sulfite reductase (NADPH2) | 5 H+ + 3 NADPH + Sulfite -> 3 H2O + Hydrogen sulfide + 3 NADP+ | cytoplasm | 1.8.1.2 | 1001739.3.1716_16.peg or 1001739.3.2491_15.peg or 1001739.3.2537_15.peg or 1001739.3.2543_15.peg | -
Sulfate adenyltransferase | ATP + GTP + H2O + sulfate -> 5-adenylyl sulfate(2-) + GDP + phosphate + Diphosphate | cytoplasm | 2.7.7.4 | (HJ90_RS04010 or HJ90_RS16865 or HJ90_RS16305) and (HJ90_RS04015 or HJ90_RS16860 or HJ90_RS16300) | -
Taurine dioxygenase | 2-Oxoglutarate + O2 + Taurine -> Aminoacetaldehyde + CO2 + H+ + Sulfite + Succinate | cytoplasm | 1.14.11.17 | HJ90_RS03875 or HJ90_RS24390 | -
FMN-dependent monooxygenase taurine | Reduced FMN + O2 + Taurine -> Aminoacetaldehyde + FMN + H2O + H+ + Sulfite | cytoplasm | - | HJ90_RS13680 | -
AMP,sulfite:thioredoxin-disulfide oxidoreductase(adenosine-5-phosphosulfate-forming) | H2O + Phosphoadenosine phosphosulfate + Reduced thioredoxin -> AMP + 2 H+ + phosphate + Sulfite + Oxidized thioredoxin | cytoplasm | 1.8.4.10 | HJ90_RS16295 and HJ90_RS16295 | -
Thioredoxin reductase (EC 1.8.1.9) | H+ + NADPH + Oxidized thioredoxin <-> NADP+ + Reduced thioredoxin | cytoplasm | 1.8.1.9 | HJ90_RS00320 or HJ90_RS09000 or HJ90_RS00195 or HJ90_RS08995 or HJ90_RS00325 | -